Pathway: Microbial metabolism in diverse environments - Salinispora arenicola (part 1 of 2)
KEGG pathway saq01120
Organism: Salinispora arenicola (Prokaryotes > Bacteria > Actinomycetota > Salinispora)
The steps and any description are KEGG's general ones. This genome's genes are matched to them by orthology.
Class: Pathway map

## Pentose phosphate pathway (Pentose phosphate cycle) (module M00004, complete in this genome)
(1) beta-D-Glucose 6-phosphate <=> D-Glucono-1,5-lactone 6-phosphate. beta-D-Glucose 6-phosphate + NADP+ <=> D-Glucono-1,5-lactone 6-phosphate + NADPH + H+ (R02736, EC 1.1.1.363, 1.1.1.49). Catalysed by glucose-6-phosphate 1-dehydrogenase: Sare_1660, Sare_3319. Alternatively: beta-D-Glucose 6-phosphate + NAD+ <=> D-Glucono-1,5-lactone 6-phosphate + NADH + H+ (R10907, EC 1.1.1.363). Catalysed by glucose-6-phosphate 1-dehydrogenase: Sare_1660, Sare_3319.
(2) D-Glucono-1,5-lactone 6-phosphate <=> 6-Phospho-D-gluconate. D-Glucono-1,5-lactone 6-phosphate + H2O <=> 6-Phospho-D-gluconate (R02035, EC 3.1.1.31). Catalysed by 6-phosphogluconolactonase: Sare_3321; 6-phosphogluconolactonase: Sare_3976.
(3) 6-Phospho-D-gluconate <=> D-Ribulose 5-phosphate. 6-Phospho-D-gluconate + NADP+ <=> D-Ribulose 5-phosphate + CO2 + NADPH + H+ (R01528, EC 1.1.1.44). Catalysed by 6-phosphogluconate dehydrogenase: Sare_0003, Sare_3824. Alternatively: 6-Phospho-D-gluconate + NAD+ <=> D-Ribulose 5-phosphate + CO2 + NADH + H+ (R10221, EC 1.1.1.343). Catalysed by 6-phosphogluconate dehydrogenase: Sare_0003, Sare_3824.
(4) D-Ribulose 5-phosphate <=> D-Xylulose 5-phosphate (R01529, EC 5.1.3.1). Catalysed by ribulose-phosphate 3-epimerase: Sare_1865.
(5) From the product of step 3: D-Ribulose 5-phosphate <=> D-Ribose 5-phosphate. D-Ribose 5-phosphate <=> D-Ribulose 5-phosphate (R01056, EC 5.3.1.6). Catalysed by ribose 5-phosphate isomerase B: Sare_3889.
(6) D-Ribose 5-phosphate + D-Xylulose 5-phosphate <=> Sedoheptulose 7-phosphate + D-Glyceraldehyde 3-phosphate. Sedoheptulose 7-phosphate + D-Glyceraldehyde 3-phosphate <=> D-Ribose 5-phosphate + D-Xylulose 5-phosphate (R01641, EC 2.2.1.1). Catalysed by transketolase: Sare_1272, Sare_1273, Sare_3316, Sare_4985, Sare_4986.
(7) Sedoheptulose 7-phosphate + D-Glyceraldehyde 3-phosphate <=> D-Erythrose 4-phosphate + D-Fructose 6-phosphate (R08575, EC 2.2.1.2). Catalysed by transaldolase: Sare_3317; transaldolase / glucose-6-phosphate isomerase: Sare_3318.
(8) D-Erythrose 4-phosphate + D-Xylulose 5-phosphate <=> D-Fructose 6-phosphate + D-Glyceraldehyde 3-phosphate. D-Fructose 6-phosphate + D-Glyceraldehyde 3-phosphate <=> D-Erythrose 4-phosphate + D-Xylulose 5-phosphate (R01067, EC 2.2.1.1). Catalysed by transketolase: Sare_1272, Sare_1273, Sare_3316, Sare_4985, Sare_4986.
(9) D-Fructose 6-phosphate <=> alpha-D-Glucose 6-phosphate. alpha-D-Glucose 6-phosphate <=> D-Fructose 6-phosphate (R13199, EC 5.3.1.9). Catalysed by glucose-6-phosphate isomerase: Sare_3318; glucose/mannose-6-phosphate isomerase: Sare_0900.
(10) alpha-D-Glucose 6-phosphate <=> beta-D-Glucose 6-phosphate (R02739, EC 5.3.1.9). Catalysed by glucose-6-phosphate isomerase: Sare_3318; glucose/mannose-6-phosphate isomerase: Sare_0900.

## Dissimilatory nitrate reduction, nitrate => ammonia (module M00530, complete in this genome)
(1) Nitrate <=> Nitrite. Nitrite + Acceptor + H2O <=> Nitrate + Reduced acceptor (R00798, EC 1.7.99.-). Catalysed by assimilatory nitrate reductase electron transfer subunit: Sare_4259; nitrate reductase / nitrite oxidoreductase, alpha subunit: Sare_0192, Sare_3138; nitrate reductase / nitrite oxidoreductase, beta subunit: Sare_0193, Sare_3139; assimilatory nitrate reductase catalytic subunit: Sare_4258; nitrate reductase gamma subunit: Sare_0195, Sare_3141. Alternatively: Nitrate + Hydroquinone <=> Nitrite + Quinone + H2O (R09497, EC 1.7.5.1). Catalysed by nitrate reductase / nitrite oxidoreductase, alpha subunit: Sare_0192, Sare_3138; nitrate reductase / nitrite oxidoreductase, beta subunit: Sare_0193, Sare_3139; nitrate reductase gamma subunit: Sare_0195, Sare_3141.
(2) Nitrite <=> Ammonia. Ammonia + 3 NAD+ + 2 H2O <=> Nitrite + 3 NADH + 3 H+ (R00787, EC 1.7.1.15). Catalysed by nitrite reductase (NADH) large subunit: Sare_4260; nitrite reductase (NADH) small subunit: Sare_4261.

## Phosphate acetyltransferase-acetate kinase pathway, acetyl-CoA => acetate (module M00579, complete in this genome)
(1) Acetyl-CoA <=> Acetyl phosphate. Acetyl-CoA + Orthophosphate <=> CoA + Acetyl phosphate (R00230, EC 2.3.1.8). Catalysed by phosphate acetyltransferase: Sare_4072.
(2) Acetyl phosphate <=> Acetate. ATP + Acetate <=> ADP + Acetyl phosphate (R00315, EC 2.7.2.1). Catalysed by acetate kinase: Sare_4073.

## CAM (Crassulacean acid metabolism), dark (module M00168, complete in this genome)
(1) Phosphoenolpyruvate + CO2 <=> Oxaloacetate. Orthophosphate + Oxaloacetate <=> H2O + Phosphoenolpyruvate + CO2 (R00345, EC 4.1.1.31). Catalysed by phosphoenolpyruvate carboxylase: Sare_0828.
(2) Oxaloacetate <=> (S)-Malate. (S)-Malate + NAD+ <=> Oxaloacetate + NADH + H+ (R00342, EC 1.1.1.37). Catalysed by malate dehydrogenase: Sare_4174.

## Reductive citrate cycle (Arnon-Buchanan cycle) (module M00173, partly present)
(1) Acetyl-CoA <=> Pyruvate. 2 Reduced ferredoxin + Acetyl-CoA + CO2 + 2 H+ <=> 2 Oxidized ferredoxin + Pyruvate + CoA (R01196, EC 1.2.7.11). Catalysed by 2-oxoglutarate/2-oxoacid ferredoxin oxidoreductase subunit alpha: Sare_0646; 2-oxoglutarate/2-oxoacid ferredoxin oxidoreductase subunit beta: Sare_0645.
(2) Pyruvate <=> Phosphoenolpyruvate. ATP + Pyruvate + H2O <=> AMP + Phosphoenolpyruvate + Orthophosphate (R00199, EC 2.7.9.2). Catalysed by pyruvate, water dikinase: Sare_4547. Alternatively: ATP + Pyruvate + Orthophosphate <=> AMP + Phosphoenolpyruvate + Diphosphate (R00206, EC 2.7.9.1). Catalysed by pyruvate, orthophosphate dikinase: Sare_3806.
(3) Phosphoenolpyruvate <=> Oxaloacetate. Reaction R00345 (Sare_0828), as in step 1 of module M00168.
(4) Oxaloacetate <=> (S)-Malate. Reaction R00342 (Sare_4174), as in step 2 of module M00168.
(5) (S)-Malate <=> Fumarate. (S)-Malate <=> Fumarate + H2O (R01082, EC 4.2.1.2). Catalysed by fumarate hydratase, class I: Sare_4675; fumarate hydratase, class II: Sare_4674.
(6) Fumarate <=> Succinate. Quinone + Succinate <=> Hydroquinone + Fumarate (R02164, EC 1.3.5.1). Catalysed by succinate dehydrogenase flavoprotein subunit: Sare_1706, Sare_4150; succinate dehydrogenase iron-sulfur subunit: Sare_1705, Sare_4151; succinate dehydrogenase cytochrome b subunit: Sare_1707.
(7) Succinate <=> Succinyl-CoA. ATP + Succinate + CoA <=> ADP + Orthophosphate + Succinyl-CoA (R00405, EC 6.2.1.5). Catalysed by succinyl-CoA synthetase alpha subunit: Sare_4202; succinyl-CoA synthetase beta subunit: Sare_4203.
(8) Succinyl-CoA <=> 2-Oxoglutarate. 2 Reduced ferredoxin + Succinyl-CoA + CO2 + 2 H+ <=> 2 Oxidized ferredoxin + 2-Oxoglutarate + CoA (R01197, EC 1.2.7.11, 1.2.7.3). Catalysed by 2-oxoglutarate/2-oxoacid ferredoxin oxidoreductase subunit alpha: Sare_0646; 2-oxoglutarate/2-oxoacid ferredoxin oxidoreductase subunit beta: Sare_0645.
(9) 2-Oxoglutarate <=> Isocitrate. Isocitrate + NADP+ <=> 2-Oxoglutarate + CO2 + NADPH + H+ (R00267, EC 1.1.1.42). Catalysed by isocitrate dehydrogenase: Sare_4173.
(10) Isocitrate <=> cis-Aconitate. Isocitrate <=> cis-Aconitate + H2O (R01900, EC 4.2.1.3). Catalysed by aconitate hydratase: Sare_3289.
(11) cis-Aconitate <=> Citrate. Citrate <=> cis-Aconitate + H2O (R01325, EC 4.2.1.3). Catalysed by aconitate hydratase: Sare_3289.
(12) Citrate <=> (3S)-Citryl-CoA. Reaction R01322. No gene is listed for this step.
(13) (3S)-Citryl-CoA <=> Oxaloacetate + Acetyl-CoA. Reaction R00354. No gene is listed for this step.

## Reductive pentose phosphate cycle (Calvin cycle) (module M00165, partly present)
(1) CO2 + D-Ribulose 1,5-bisphosphate <=> 3-Phospho-D-glycerate. Reaction R00024. No gene is listed for this step.
(2) 3-Phospho-D-glycerate <=> 3-Phospho-D-glyceroyl phosphate. ATP + 3-Phospho-D-glycerate <=> ADP + 3-Phospho-D-glyceroyl phosphate (R01512, EC 2.7.2.3). Catalysed by phosphoglycerate kinase: Sare_3324.
(3) 3-Phospho-D-glyceroyl phosphate <=> D-Glyceraldehyde 3-phosphate. D-Glyceraldehyde 3-phosphate + Orthophosphate + NAD+ <=> 3-Phospho-D-glyceroyl phosphate + NADH + H+ (R01061, EC 1.2.1.12). Catalysed by glyceraldehyde 3-phosphate dehydrogenase (phosphorylating): Sare_3325.
(4) D-Glyceraldehyde 3-phosphate <=> Glycerone phosphate (R01015, EC 5.3.1.1). Catalysed by triosephosphate isomerase (TIM): Sare_3323.
(5) D-Glyceraldehyde 3-phosphate + Glycerone phosphate <=> D-Fructose 1,6-bisphosphate. D-Fructose 1,6-bisphosphate <=> Glycerone phosphate + D-Glyceraldehyde 3-phosphate (R01068, EC 4.1.2.13). Catalysed by fructose-bisphosphate aldolase, class II: Sare_0135.
(6) D-Fructose 1,6-bisphosphate <=> D-Fructose 6-phosphate. D-Fructose 1,6-bisphosphate + H2O <=> D-Fructose 6-phosphate + Orthophosphate (R00762, EC 3.1.3.11). Catalysed by fructose-1,6-bisphosphatase II: Sare_0820.
(7) D-Fructose 6-phosphate + D-Glyceraldehyde 3-phosphate <=> D-Erythrose 4-phosphate + D-Xylulose 5-phosphate. Reaction R01067 (Sare_1272, Sare_1273, Sare_3316, Sare_4985, Sare_4986), as in step 8 of module M00004.
(8) D-Erythrose 4-phosphate + Glycerone phosphate <=> Sedoheptulose 1,7-bisphosphate. Sedoheptulose 1,7-bisphosphate <=> Glycerone phosphate + D-Erythrose 4-phosphate (R01829, EC 4.1.2.13). Catalysed by fructose-bisphosphate aldolase, class II: Sare_0135.
(9) From the product of step 7: D-Erythrose 4-phosphate + D-Fructose 6-phosphate <=> Sedoheptulose 7-phosphate + D-Glyceraldehyde 3-phosphate. Reaction R08575 (Sare_3317, Sare_3318), as in step 7 of module M00004.
(10) From the product of step 8: Sedoheptulose 1,7-bisphosphate <=> Sedoheptulose 7-phosphate. Reaction R01845. No gene is listed for this step.
(11) Sedoheptulose 7-phosphate + D-Glyceraldehyde 3-phosphate <=> D-Ribose 5-phosphate + D-Xylulose 5-phosphate. Reaction R01641 (Sare_1272, Sare_1273, Sare_3316, Sare_4985, Sare_4986), as in step 6 of module M00004.
(12) D-Ribose 5-phosphate <=> D-Ribulose 5-phosphate. Reaction R01056 (Sare_3889), as in step 5 of module M00004.
(13) From the product of step 11: D-Xylulose 5-phosphate <=> D-Ribulose 5-phosphate. Reaction R01529 (Sare_1865), as in step 4 of module M00004.
(14) D-Ribulose 5-phosphate <=> D-Ribulose 1,5-bisphosphate. Reaction R01523. No gene is listed for this step.

## Catechol meta-cleavage, catechol => acetyl-CoA / 4-methylcatechol => propanoyl-CoA (module M00569, partly present)
(1) Catechol <=> 2-Hydroxymuconate semialdehyde. Reaction R00816. No gene is listed for this step.
(2) 2-Hydroxymuconate semialdehyde <=> 2-Hydroxymuconate. 2-Hydroxymuconate semialdehyde + NAD+ + H2O <=> 2-Hydroxymuconate + NADH + H+ (R02762, EC 1.2.1.85). Catalysed by aminomuconate-semialdehyde/2-hydroxymuconate-6-semialdehyde dehydrogenase: Sare_3903.
(3) 2-Hydroxymuconate <=> gamma-Oxalocrotonate (R03966, EC 5.3.2.6). Catalysed by 4-oxalocrotonate tautomerase: Sare_1308.
(4) gamma-Oxalocrotonate <=> 2-Hydroxy-2,4-pentadienoate. gamma-Oxalocrotonate <=> 2-Hydroxy-2,4-pentadienoate + CO2 (R02602, EC 4.1.1.77). Catalysed by 2-oxo-3-hexenedioate decarboxylase: Sare_3899.
(5) 2-Hydroxy-2,4-pentadienoate <=> 4-Hydroxy-2-oxopentanoate. 2-Hydroxy-2,4-pentadienoate + H2O <=> 4-Hydroxy-2-oxopentanoate (R02601, EC 4.2.1.80). Catalysed by 2-keto-4-pentenoate hydratase: Sare_3902, Sare_4569.
(6) 4-Hydroxy-2-oxopentanoate <=> Pyruvate + Acetaldehyde. Acetaldehyde + Pyruvate <=> 4-Hydroxy-2-oxopentanoate (R00750, EC 4.1.3.39). Catalysed by 4-hydroxy 2-oxovalerate aldolase: Sare_3900, Sare_4567.
(7) Acetaldehyde <=> Acetyl-CoA. Acetaldehyde + CoA + NAD+ <=> Acetyl-CoA + NADH + H+ (R00228, EC 1.2.1.10). Catalysed by acetaldehyde dehydrogenase: Sare_3901; acetaldehyde/propanal dehydrogenase: Sare_4566.
(8) New starting compound: 4-Methylcatechol <=> 2-Hydroxy-5-methyl-cis,cis-muconic semialdehyde. Reaction R05295. No gene is listed for this step.
(9) 2-Hydroxy-5-methyl-cis,cis-muconic semialdehyde <=> 2-Hydroxy-5-methyl-cis,cis-muconate. 2-Hydroxy-5-methyl-cis,cis-muconic semialdehyde + NAD+ + H2O <=> 2-Hydroxy-5-methyl-cis,cis-muconate + NADH + H+ (R05353, EC 1.2.1.85). Catalysed by aminomuconate-semialdehyde/2-hydroxymuconate-6-semialdehyde dehydrogenase: Sare_3903.
(10) 2-Hydroxy-5-methyl-cis,cis-muconate <=> 2-Oxo-5-methyl-cis-muconate (R05389, EC 5.3.2.6). Catalysed by 4-oxalocrotonate tautomerase: Sare_1308.
(11) 2-Oxo-5-methyl-cis-muconate <=> 2-Hydroxy-cis-hex-2,4-dienoate. 2-Oxo-5-methyl-cis-muconate <=> 2-Hydroxy-cis-hex-2,4-dienoate + CO2 (R05374, EC 4.1.1.77). Catalysed by 2-oxo-3-hexenedioate decarboxylase: Sare_3899.
(12) 2-Hydroxy-cis-hex-2,4-dienoate <=> 4-Hydroxy-2-oxohexanoic acid. Reaction R05864. No gene is listed for this step.
(13) 4-Hydroxy-2-oxohexanoic acid <=> Pyruvate + Propanal. Reaction R05298. No gene is listed for this step.
(14) Propanal <=> Propanoyl-CoA. Propanal + NAD+ + CoA <=> Propanoyl-CoA + NADH + H+ (R09097, EC 1.2.1.87). Catalysed by acetaldehyde/propanal dehydrogenase: Sare_4566.

## Methylaspartate cycle (module M00740, partly present)
(1) Oxaloacetate + Acetyl-CoA <=> Citrate. Citrate + CoA <=> Acetyl-CoA + H2O + Oxaloacetate (R00351, EC 2.3.3.1). Catalysed by citrate synthase: Sare_0511, Sare_2284.
(2) Citrate <=> cis-Aconitate. Reaction R01325 (Sare_3289), as in step 11 of module M00173.
(3) cis-Aconitate <=> Isocitrate. Reaction R01900 (Sare_3289), as in step 10 of module M00173.
(4) Isocitrate <=> Oxalosuccinate. Isocitrate + NADP+ <=> Oxalosuccinate + NADPH + H+ (R01899, EC 1.1.1.42). Catalysed by isocitrate dehydrogenase: Sare_4173.
(5) Oxalosuccinate <=> 2-Oxoglutarate. Oxalosuccinate <=> 2-Oxoglutarate + CO2 (R00268, EC 1.1.1.42). Catalysed by isocitrate dehydrogenase: Sare_4173.
(6) 2-Oxoglutarate <=> L-Glutamate. L-Glutamate + NADP+ + H2O <=> 2-Oxoglutarate + Ammonia + NADPH + H+ (R00248, EC 1.4.1.13, 1.4.1.3). Catalysed by glutamate dehydrogenase (NAD(P)+): Sare_2957; glutamate synthase (NADPH) large chain: Sare_3392; glutamate synthase (NADPH) small chain: Sare_3391.
(7) L-Glutamate <=> L-threo-3-Methylaspartate. L-threo-3-Methylaspartate <=> L-Glutamate (R00262, EC 5.4.99.1). Catalysed by methylaspartate mutase sigma subunit: Sare_2951; methylaspartate mutase epsilon subunit: Sare_2952.
(8) L-threo-3-Methylaspartate <=> Mesaconate. Reaction R03696. No gene is listed for this step.
(9) Mesaconate <=> 2-Methylfumaryl-CoA. Reaction R10904. No gene is listed for this step.
(10) 2-Methylfumaryl-CoA <=> L-erythro-3-Methylmalyl-CoA. Reaction R05076. No gene is listed for this step.
(11) L-erythro-3-Methylmalyl-CoA <=> Glyoxylate. Reaction R00934. No gene is listed for this step.
(12) Glyoxylate + Acetyl-CoA <=> L-Malyl-CoA. Reaction R00473. No gene is listed for this step.
(13) L-Malyl-CoA <=> (S)-Malate. Reaction R10612. No gene is listed for this step.
(14) (S)-Malate <=> Oxaloacetate. Reaction R00342 (Sare_4174), as in step 2 of module M00168.

## F420 biosynthesis, archaea (module M00378, partly present)
(1) 5-Amino-6-(1-D-ribitylamino)uracil <=> 5-Amino-5-(4-hydroxybenzyl)-6-(D-ribitylimino)-5,6-dihydrouracil. 5-Amino-6-(1-D-ribitylamino)uracil + L-Tyrosine + S-Adenosyl-L-methionine <=> 5-Amino-5-(4-hydroxybenzyl)-6-(D-ribitylimino)-5,6-dihydrouracil + Iminoglycine + L-Methionine + 5'-Deoxyadenosine (R12161, EC 2.5.1.147). Catalysed by FO synthase: Sare_0888.
(2) 5-Amino-5-(4-hydroxybenzyl)-6-(D-ribitylimino)-5,6-dihydrouracil <=> 7,8-Didemethyl-8-hydroxy-5-deazariboflavin. 5-Amino-5-(4-hydroxybenzyl)-6-(D-ribitylimino)-5,6-dihydrouracil + S-Adenosyl-L-methionine <=> 7,8-Didemethyl-8-hydroxy-5-deazariboflavin + Ammonia + L-Methionine + 5'-Deoxyadenosine (R12162, EC 4.3.1.32). Catalysed by FO synthase: Sare_0888.
(3) New starting compound: (2S)-2-Phospholactate <=> (2S)-Lactyl-2-diphospho-5'-guanosine. (2S)-2-Phospholactate + GTP <=> (2S)-Lactyl-2-diphospho-5'-guanosine + Diphosphate (R09397, EC 2.7.7.68). Catalysed by 2-phospho-L-lactate/phosphoenolpyruvate guanylyltransferase: Sare_1155.
(4) (2S)-Lactyl-2-diphospho-5'-guanosine + 7,8-Didemethyl-8-hydroxy-5-deazariboflavin <=> Coenzyme F420-0. 7,8-Didemethyl-8-hydroxy-5-deazariboflavin + (2S)-Lactyl-2-diphospho-5'-guanosine <=> Coenzyme F420-0 + GMP (R09398, EC 2.7.8.28). Catalysed by LPPG:FO 2-phospho-L-lactate transferase: Sare_0886.
(5) Coenzyme F420-0 <=> Coenzyme F420-1. Coenzyme F420-0 + GTP + L-Glutamate <=> Coenzyme F420-1 + GDP + Orthophosphate (R09399, EC 6.3.2.31). Catalysed by coenzyme F420-0:L-glutamate ligase / coenzyme F420-1:gamma-L-glutamate ligase: Sare_0885, Sare_2468.
(6) Coenzyme F420-1 <=> Coenzyme F420. Coenzyme F420-1 + GTP + L-Glutamate <=> Coenzyme F420 + GDP + Orthophosphate (R09400, EC 6.3.2.34). Catalysed by coenzyme F420-0:L-glutamate ligase / coenzyme F420-1:gamma-L-glutamate ligase: Sare_0885, Sare_2468.

## Phenylacetate degradation, phenylaxetate => acetyl-CoA/succinyl-CoA (module M00878, partly present)
(1) Phenylacetic acid <=> Phenylacetyl-CoA. Reaction R02539. No gene is listed for this step.
(2) Phenylacetyl-CoA <=> 2-(1,2-Epoxy-1,2-dihydrophenyl)acetyl-CoA. Phenylacetyl-CoA + Oxygen + NADPH + H+ <=> 2-(1,2-Epoxy-1,2-dihydrophenyl)acetyl-CoA + H2O + NADP+ (R09838, EC 1.14.13.149). Catalysed by ring-1,2-phenylacetyl-CoA epoxidase subunit PaaA: Sare_4472; ring-1,2-phenylacetyl-CoA epoxidase subunit PaaB: Sare_4471; ring-1,2-phenylacetyl-CoA epoxidase subunit PaaC: Sare_4470; ring-1,2-phenylacetyl-CoA epoxidase subunit PaaD: Sare_4469; ring-1,2-phenylacetyl-CoA epoxidase subunit PaaE: Sare_4468.
(3) 2-(1,2-Epoxy-1,2-dihydrophenyl)acetyl-CoA <=> 2-Oxepin-2(3H)-ylideneacetyl-CoA (R09837, EC 5.3.3.18). Catalysed by 2-(1,2-epoxy-1,2-dihydrophenyl)acetyl-CoA isomerase: Sare_0654.
(4) 2-Oxepin-2(3H)-ylideneacetyl-CoA <=> 3-Oxo-5,6-dehydrosuberyl-CoA semialdehyde. Reaction R09836. No gene is listed for this step.
(5) 3-Oxo-5,6-dehydrosuberyl-CoA semialdehyde <=> 3-Oxo-5,6-dehydrosuberyl-CoA. Reaction R09820. No gene is listed for this step.
(6) 3-Oxo-5,6-dehydrosuberyl-CoA <=> 5-Carboxy-2-pentenoyl-CoA. 3-Oxo-5,6-dehydrosuberyl-CoA + CoA <=> 5-Carboxy-2-pentenoyl-CoA + Acetyl-CoA (R09839, EC 2.3.1.223). Catalysed by 2-(1,2-epoxy-1,2-dihydrophenyl)acetyl-CoA isomerase: Sare_0654.
(7) 5-Carboxy-2-pentenoyl-CoA <=> (3S)-3-Hydroxyadipyl-CoA. 5-Carboxy-2-pentenoyl-CoA + H2O <=> (3S)-3-Hydroxyadipyl-CoA (R06942, EC 4.2.1.17). Catalysed by enoyl-CoA hydratase: Sare_1099.
(8) (3S)-3-Hydroxyadipyl-CoA <=> 3-Oxoadipyl-CoA. (3S)-3-Hydroxyadipyl-CoA + NAD+ <=> 3-Oxoadipyl-CoA + NADH + H+ (R06941, EC 1.1.1.157). Catalysed by 3-hydroxybutyryl-CoA dehydrogenase: Sare_0172, Sare_4000, Sare_4006.
(9) 3-Oxoadipyl-CoA <=> Succinyl-CoA. Succinyl-CoA + Acetyl-CoA <=> CoA + 3-Oxoadipyl-CoA (R00829, EC 2.3.1.16, 2.3.1.174). Catalysed by acetyl-CoA acyltransferase: Sare_2807, Sare_2812, Sare_1469, Sare_4992; 3-oxoadipyl-CoA thiolase: Sare_1316.

## Methylcitrate cycle (module M00982, partly present)
(1) Oxaloacetate + Propanoyl-CoA <=> 2-Methylcitrate. Reaction R00931. No gene is listed for this step.
(2) 2-Methylcitrate <=> 2-Methyl-trans-aconitate. Reaction R11263. No gene is listed for this step.
(3) 2-Methyl-trans-aconitate <=> (Z)-But-2-ene-1,2,3-tricarboxylate. Reaction R11264. No gene is listed for this step.
* Alternative to steps 2-3: 2-Methylcitrate <=> (Z)-But-2-ene-1,2,3-tricarboxylate. 2-Methylcitrate <=> (Z)-But-2-ene-1,2,3-tricarboxylate + H2O (R04424, EC 4.2.1.79). Catalysed by 2-methylcitrate dehydratase: Sare_1027.
(4) (Z)-But-2-ene-1,2,3-tricarboxylate <=> (2S,3R)-3-Hydroxybutane-1,2,3-tricarboxylate. (2S,3R)-3-Hydroxybutane-1,2,3-tricarboxylate <=> (Z)-But-2-ene-1,2,3-tricarboxylate + H2O (R04425, EC 4.2.1.99). Catalysed by aconitate hydratase A / 2-methylisocitrate dehydratase: Sare_3289.
(5) (2S,3R)-3-Hydroxybutane-1,2,3-tricarboxylate <=> Succinate. Reaction R00409. No gene is listed for this step.
(6) Succinate <=> Fumarate. Reaction R02164 (Sare_1706, Sare_4150, Sare_1705, Sare_4151, Sare_1707), as in step 6 of module M00173.
(7) Fumarate <=> (S)-Malate. Reaction R01082 (Sare_4675, Sare_4674), as in step 5 of module M00173.
(8) (S)-Malate <=> Oxaloacetate. Reaction R00342 (Sare_4174), as in step 2 of module M00168.

## Semi-phosphorylative Entner-Doudoroff pathway, gluconate => glycerate-3P (module M00308, partly present)
(1) D-Gluconic acid <=> 2-Dehydro-3-deoxy-D-gluconate. Reaction R01538. No gene is listed for this step.
(2) 2-Dehydro-3-deoxy-D-gluconate <=> 2-Dehydro-3-deoxy-6-phospho-D-gluconate. ATP + 2-Dehydro-3-deoxy-D-gluconate <=> ADP + 2-Dehydro-3-deoxy-6-phospho-D-gluconate (R01541, EC 2.7.1.45). Catalysed by 2-dehydro-3-deoxygluconokinase: Sare_3006.
(3) 2-Dehydro-3-deoxy-6-phospho-D-gluconate <=> D-Glyceraldehyde 3-phosphate + Pyruvate (R05605, EC 4.1.2.14). Catalysed by 2-dehydro-3-deoxyphosphogluconate aldolase / (4S)-4-hydroxy-2-oxoglutarate aldolase: Sare_3005.
(4) D-Glyceraldehyde 3-phosphate <=> 3-Phospho-D-glyceroyl phosphate. Reaction R01061 (Sare_3325), as in step 3 of module M00165.
(5) 3-Phospho-D-glyceroyl phosphate <=> 3-Phospho-D-glycerate. Reaction R01512 (Sare_3324), as in step 2 of module M00165.

## Ectoine biosynthesis, aspartate => ectoine (module M00033, partly present)
(1) L-Aspartate <=> 4-Phospho-L-aspartate. ATP + L-Aspartate <=> ADP + 4-Phospho-L-aspartate (R00480, EC 2.7.2.4). Catalysed by aspartate kinase: Sare_0265.
(2) 4-Phospho-L-aspartate <=> L-Aspartate 4-semialdehyde. L-Aspartate 4-semialdehyde + Orthophosphate + NADP+ <=> 4-Phospho-L-aspartate + NADPH + H+ (R02291, EC 1.2.1.11). Catalysed by aspartate-semialdehyde dehydrogenase: Sare_0266, Sare_3946.
(3) L-Aspartate 4-semialdehyde <=> L-2,4-Diaminobutanoate. L-Glutamate + L-Aspartate 4-semialdehyde <=> 2-Oxoglutarate + L-2,4-Diaminobutanoate (R06977, EC 2.6.1.76). Catalysed by diaminobutyrate-2-oxoglutarate transaminase: Sare_0354.
(4) L-2,4-Diaminobutanoate <=> N(gamma)-Acetyldiaminobutyrate. Reaction R06978. No gene is listed for this step.
(5) N(gamma)-Acetyldiaminobutyrate <=> Ectoine. Reaction R06979. No gene is listed for this step.

## Assimilatory sulfate reduction, sulfate => H2S (module M00176, partly present)
(1) Sulfate <=> Adenylyl sulfate. ATP + Sulfate <=> Diphosphate + Adenylyl sulfate (R00529, EC 2.7.7.4). Catalysed by sulfate adenylyltransferase subunit 1: Sare_0738; sulfate adenylyltransferase subunit 2: Sare_0737; sulfate adenylyltransferase: Sare_4172.
(2) Adenylyl sulfate <=> 3'-Phosphoadenylyl sulfate. Reaction R00509. No gene is listed for this step.
(3) 3'-Phosphoadenylyl sulfate <=> Sulfite. Thioredoxin + 3'-Phosphoadenylyl sulfate <=> Thioredoxin disulfide + Sulfite + Adenosine 3',5'-bisphosphate (R02021, EC 1.8.4.8). Catalysed by phosphoadenosine phosphosulfate reductase: Sare_4083.
(4) Sulfite <=> Hydrogen sulfide. Hydrogen sulfide + 6 Oxidized ferredoxin + 3 H2O <=> Sulfite + 6 Reduced ferredoxin + 6 H+ (R00859, EC 1.8.7.1). Catalysed by sulfite reductase (ferredoxin): Sare_4085.

## Further reactions
* Acetyl-CoA <=> Malonyl-CoA. ATP + Acetyl-CoA + HCO3- <=> ADP + Orthophosphate + Malonyl-CoA (R00742, EC 6.4.1.2). Catalysed by acetyl-CoA carboxylase, biotin carboxylase subunit: Sare_0031, Sare_2687; acetyl-CoA carboxylase biotin carboxyl carrier protein: Sare_2688, Sare_4093; acetyl-CoA/propionyl-CoA/long-chain acyl-CoA carboxylase, biotin carboxylase, biotin carboxyl carrier protein: Sare_0792; acetyl-CoA/propionyl-CoA carboxylase carboxyl transferase subunit: Sare_3624.
* 3-Hydroxypropionyl-CoA <=> Propenoyl-CoA. 3-Hydroxypropionyl-CoA <=> Propenoyl-CoA + H2O (R03045, EC 4.2.1.17). Catalysed by enoyl-CoA hydratase: Sare_1099.
* Propanoyl-CoA <=> (S)-Methylmalonyl-CoA. ATP + Propanoyl-CoA + HCO3- <=> ADP + Orthophosphate + (S)-Methylmalonyl-CoA (R01859, EC 6.4.1.3). Catalysed by propionyl-CoA carboxylase alpha subunit: Sare_4768; propionyl-CoA carboxylase beta subunit: Sare_0802; acetyl-CoA/propionyl-CoA/long-chain acyl-CoA carboxylase, biotin carboxylase, biotin carboxyl carrier protein: Sare_0792; acetyl-CoA/propionyl-CoA carboxylase carboxyl transferase subunit: Sare_3624.
* (S)-Methylmalonyl-CoA <=> (R)-Methylmalonyl-CoA. (R)-Methylmalonyl-CoA <=> (S)-Methylmalonyl-CoA (R02765, EC 5.1.99.1). Catalysed by methylmalonyl-CoA/ethylmalonyl-CoA epimerase: Sare_2155, Sare_3993.
* (R)-Methylmalonyl-CoA <=> Succinyl-CoA (R00833, EC 5.4.99.2). Catalysed by methylmalonyl-CoA mutase, N-terminal domain: Sare_0776.
* Crotonoyl-CoA <=> (S)-3-Hydroxybutanoyl-CoA. (S)-3-Hydroxybutanoyl-CoA <=> Crotonoyl-CoA + H2O (R03026, EC 4.2.1.17). Catalysed by enoyl-CoA hydratase: Sare_1099.
* Acetoacetyl-CoA <=> Acetyl-CoA. 2 Acetyl-CoA <=> CoA + Acetoacetyl-CoA (R00238, EC 2.3.1.16, 2.3.1.9). Catalysed by acetyl-CoA C-acetyltransferase: Sare_0148, Sare_0851, Sare_2807, Sare_2812, Sare_2841, Sare_3991; acetyl-CoA acyltransferase: Sare_2807, Sare_2812, Sare_1469, Sare_4992.
* (2S)-Ethylmalonyl-CoA <=> (2R)-Ethylmalonyl-CoA (R09979, EC 5.1.99.1). Catalysed by methylmalonyl-CoA/ethylmalonyl-CoA epimerase: Sare_2155, Sare_3993.
* (2R)-Ethylmalonyl-CoA <=> (2S)-Methylsuccinyl-CoA (R09292, EC 5.4.99.63). Catalysed by ethylmalonyl-CoA mutase: Sare_4003.
* 5-Oxopentanoate <=> Glutarate. 5-Oxopentanoate + NAD+ + H2O <=> Glutarate + NADH + H+ (R02401, EC 1.2.1.20). Catalysed by succinate-semialdehyde dehydrogenase / glutarate-semialdehyde dehydrogenase: Sare_1725.
* Glutaryl-CoA <=> Crotonoyl-CoA. Glutaryl-CoA + Electron-transferring flavoprotein <=> Crotonoyl-CoA + Reduced electron-transferring flavoprotein + CO2 (R02488, EC 1.3.8.6). Catalysed by glutaryl-CoA dehydrogenase: Sare_0517.
* Glycine <=> L-Serine. 5,10-Methylenetetrahydrofolate + Glycine + H2O <=> Tetrahydrofolate + L-Serine (R00945, EC 2.1.2.1). Catalysed by glycine hydroxymethyltransferase: Sare_2234.
* D-Glycerate <=> 2-Phospho-D-glycerate. D-Glycerate + ATP <=> 2-Phospho-D-glycerate + ADP (R08572, EC 2.7.1.165). Catalysed by glycerate 2-kinase: Sare_3537.
* 2-Phospho-D-glycerate <=> Phosphoenolpyruvate. 2-Phospho-D-glycerate <=> Phosphoenolpyruvate + H2O (R00658, EC 4.2.1.11). Catalysed by enolase 1/2/3: Sare_0833.
* trans-Cinnamate <=> cis-3-(3-Carboxyethenyl)-3,5-cyclohexadiene-1,2-diol. trans-Cinnamate + Oxygen + NADH + H+ <=> cis-3-(3-Carboxyethenyl)-3,5-cyclohexadiene-1,2-diol + NAD+ (R06783, EC 1.14.12.19). Catalysed by 3-phenylpropionate/trans-cinnamate dioxygenase ferredoxin component: Sare_1258, Sare_3308.
* Acetate <=> Acetyl-CoA. ATP + Acetate + CoA <=> AMP + Diphosphate + Acetyl-CoA (R00235, EC 6.2.1.1). Catalysed by acetyl-CoA synthetase: Sare_4434.
* 10-Formyltetrahydrofolate <=> 5,10-Methenyltetrahydrofolate. 5,10-Methenyltetrahydrofolate + H2O <=> 10-Formyltetrahydrofolate + H+ (R01655, EC 3.5.4.9). Catalysed by methylenetetrahydrofolate dehydrogenase (NADP+) / methenyltetrahydrofolate cyclohydrolase: Sare_0067, Sare_4175.
* 5,10-Methenyltetrahydrofolate <=> 5,10-Methylenetetrahydrofolate. 5,10-Methylenetetrahydrofolate + NADP+ <=> 5,10-Methenyltetrahydrofolate + NADPH (R01220, EC 1.5.1.5). Catalysed by methylenetetrahydrofolate dehydrogenase (NADP+) / methenyltetrahydrofolate cyclohydrolase: Sare_0067, Sare_4175.
* 5,10-Methylenetetrahydrofolate <=> 5-Methyltetrahydrofolate. 5-Methyltetrahydrofolate + NAD+ <=> 5,10-Methylenetetrahydrofolate + NADH + H+ (R07168, EC 1.5.1.54). Catalysed by methylenetetrahydrofolate reductase (NADH): Sare_3477.
* L-Lysine <=> Cadaverine. L-Lysine <=> Cadaverine + CO2 (R00462, EC 4.1.1.18). Catalysed by lysine decarboxylase: Sare_2740.
* (2R)-O-Phospho-3-sulfolactate <=> (2R)-3-Sulfolactate. (2R)-O-Phospho-3-sulfolactate + H2O <=> (2R)-3-Sulfolactate + Orthophosphate (R05789, EC 3.1.3.71). Catalysed by 2-phosphosulfolactate phosphatase: Sare_0160.
* (2R)-3-Sulfolactate <=> 3-Sulfopyruvate. (2R)-3-Sulfolactate + NAD+ <=> 3-Sulfopyruvate + NADH + H+ (R07136, EC 1.1.1.37). Catalysed by malate dehydrogenase: Sare_4174.
* 3-Oxopropanoate <=> Acetyl-CoA. 3-Oxopropanoate + CoA + NAD+ <=> Acetyl-CoA + CO2 + NADH + H+ (R00705, EC 1.2.1.18, 1.2.1.27). Catalysed by malonate-semialdehyde dehydrogenase (acetylating) / methylmalonate-semialdehyde dehydrogenase: Sare_3214.
* 3-Oxopropanoate <=> Acetyl-CoA. 3-Oxopropanoate + CoA + NADP+ <=> Acetyl-CoA + CO2 + NADPH + H+ (R00706, EC 1.2.1.18). Catalysed by malonate-semialdehyde dehydrogenase (acetylating) / methylmalonate-semialdehyde dehydrogenase: Sare_3214.
* D-Fructose 6-phosphate <=> D-Fructose 1,6-bisphosphate. ATP + D-Fructose 6-phosphate <=> ADP + D-Fructose 1,6-bisphosphate (R00756, EC 2.7.1.11). Catalysed by ATP-dependent phosphofructokinase / diphosphate-dependent phosphofructokinase: Sare_3497.
* 2-Oxo-2,3-dihydrofuran-5-acetate <=> 3-Oxoadipate. 2-Oxo-2,3-dihydrofuran-5-acetate + H2O <=> 3-Oxoadipate (R02991, EC 3.1.1.24). Catalysed by 3-oxoadipate enol-lactonase: Sare_0382.
* Phthalate <=> cis-4,5-Dihydroxycyclohexa-1(6),2-diene-1,2-dicarboxylate. Phthalate + Oxygen + NADH + H+ <=> cis-4,5-Dihydroxycyclohexa-1(6),2-diene-1,2-dicarboxylate + NAD+ (R03630, EC 1.14.12.7). Catalysed by phthalate 4,5-dioxygenase: Sare_0574.
* Thiosulfate <=> Tetrathionate. 2 Thiosulfate + Decylubiquinone <=> Tetrathionate + Decylubiquinol (R07177, EC 1.8.5.2). Catalysed by thiosulfate dehydrogenase (quinone) large subunit: Sare_2245.
* Acetaldehyde <=> Acetate. Acetaldehyde + NAD+ + H2O <=> Acetate + NADH + H+ (R00710, EC 1.2.1.3). Catalysed by aldehyde dehydrogenase (NAD+): Sare_0238, Sare_0771, Sare_2802.
* Acetaldehyde <=> Acetate. Acetaldehyde + NADP+ + H2O <=> Acetate + NADPH + H+ (R00711, EC 1.2.1.-). Catalysed by aldehyde dehydrogenase: Sare_0895.
* Glycolate <=> Glyoxylate. Glycolate + Oxygen <=> Glyoxylate + Hydrogen peroxide (R00475, EC 1.1.3.15). Catalysed by glycolate dehydrogenase FAD-linked subunit: Sare_0316.
* Glycolate <=> Glyoxylate. Glycolate + Acceptor <=> Glyoxylate + Reduced acceptor (R00476, EC 1.1.99.14). Catalysed by glycolate dehydrogenase FAD-linked subunit: Sare_0316.
* Fumarate + Acetoacetate <=> 4-Fumarylacetoacetate. Acetoacetate + Fumarate <=> 4-Fumarylacetoacetate + H2O (R01364, EC 3.7.1.2). Catalysed by fumarylacetoacetase: Sare_4686.
* Pyruvate <=> Phosphoenolpyruvate. ATP + Pyruvate <=> ADP + Phosphoenolpyruvate (R00200, EC 2.7.1.40). Catalysed by pyruvate kinase: Sare_3385.
* Phosphoenolpyruvate <=> 3-Phosphonopyruvate (R00661, EC 5.4.2.9). Catalysed by phosphoenolpyruvate phosphomutase: Sare_1956.
* Phosphoenolpyruvate <=> Enolpyruvoyl-2-diphospho-5'-guanosine. Phosphoenolpyruvate + GTP <=> Enolpyruvoyl-2-diphospho-5'-guanosine + Diphosphate (R12646, EC 2.7.7.105). Catalysed by 2-phospho-L-lactate/phosphoenolpyruvate guanylyltransferase: Sare_1155.
* Enolpyruvoyl-2-diphospho-5'-guanosine + 7,8-Didemethyl-8-hydroxy-5-deazariboflavin <=> Dehydro coenzyme F420-0. Enolpyruvoyl-2-diphospho-5'-guanosine + 7,8-Didemethyl-8-hydroxy-5-deazariboflavin <=> GMP + Dehydro coenzyme F420-0 (R12648, EC 2.7.8.28). Catalysed by LPPG:FO 2-phospho-L-lactate transferase: Sare_0886.
* Pyruvate <=> Acetyl-CoA. Pyruvate + CoA + NAD+ <=> Acetyl-CoA + CO2 + NADH + H+ (R00209, EC 1.2.1.104). Catalysed by pyruvate dehydrogenase E1 component: Sare_1114, Sare_3613; dihydrolipoyl dehydrogenase: Sare_3551; pyruvate dehydrogenase E2 component (dihydrolipoyllysine-residue acetyltransferase): Sare_3552.
* Succinate semialdehyde <=> Succinate. Succinate semialdehyde + NAD+ + H2O <=> Succinate + NADH + H+ (R00713, EC 1.2.1.16). Catalysed by succinate-semialdehyde dehydrogenase / glutarate-semialdehyde dehydrogenase: Sare_1725.
* Succinate semialdehyde <=> Succinate. Succinate semialdehyde + NADP+ + H2O <=> Succinate + NADPH + H+ (R00714, EC 1.2.1.16, 1.2.1.79). Catalysed by succinate-semialdehyde dehydrogenase / glutarate-semialdehyde dehydrogenase: Sare_1725.
* (S)-3-Hydroxybutanoyl-CoA <=> Acetoacetyl-CoA. (S)-3-Hydroxybutanoyl-CoA + NADP+ <=> Acetoacetyl-CoA + NADPH + H+ (R01976, EC 1.1.1.157). Catalysed by 3-hydroxybutyryl-CoA dehydrogenase: Sare_0172, Sare_4000, Sare_4006.
* Oxaloacetate <=> Phosphoenolpyruvate. GTP + Oxaloacetate <=> GDP + Phosphoenolpyruvate + CO2 (R00431, EC 4.1.1.32). Catalysed by phosphoenolpyruvate carboxykinase (GTP): Sare_0807.
* Oxaloacetate <=> Phosphoenolpyruvate. ITP + Oxaloacetate <=> IDP + Phosphoenolpyruvate + CO2 (R00726, EC 4.1.1.32). Catalysed by phosphoenolpyruvate carboxykinase (GTP): Sare_0807.
* L-Glutamate <=> L-Glutamine. 2 L-Glutamate + NADP+ <=> L-Glutamine + 2-Oxoglutarate + NADPH + H+ (R00114, EC 1.4.1.13). Catalysed by glutamate synthase (NADPH) large chain: Sare_3392; glutamate synthase (NADPH) small chain: Sare_3391.
* L-Glutamate <=> 2-Oxoglutarate. L-Glutamate + NAD+ + H2O <=> 2-Oxoglutarate + Ammonia + NADH + H+ (R00243, EC 1.4.1.2, 1.4.1.3). Catalysed by glutamate dehydrogenase (NAD(P)+): Sare_2957; glutamate dehydrogenase: Sare_3986.
* 2-Oxoglutarate <=> Succinyl-CoA. 2-Oxoglutarate + CoA + NAD+ <=> Succinyl-CoA + CO2 + NADH + H+ (R08549, EC 1.2.1.105). Catalysed by dihydrolipoyl dehydrogenase: Sare_3551; multifunctional 2-oxoglutarate metabolism enzyme: Sare_4070.
* L-Glutamate <=> 4-Aminobutanoate. L-Glutamate <=> 4-Aminobutanoate + CO2 (R00261, EC 4.1.1.15). Catalysed by glutamate decarboxylase: Sare_2341.
* 4-Aminobutanoate <=> Succinate semialdehyde. 4-Aminobutanoate + 2-Oxoglutarate <=> Succinate semialdehyde + L-Glutamate (R01648, EC 2.6.1.19). Catalysed by 4-aminobutyrate aminotransferase: Sare_3215.
